# Cardiolipin Biosynthesis CL(a-15:0/17:0/i-22:0/23:0) (SMP0665124)

Organism: Rattus norvegicus
Category: Metabolite Pathway / Metabolic
Propagated by homology from SMP0224614

## Summary
Cardiolipin (CL) is an important component of the inner mitochondrial membrane where it constitutes about 20% of the total lipid composition. It is essential for the optimal function of numerous enzymes that are involved in mitochondrial energy metabolism (Wikipedia). Cardiolipin biosynthesis occurs mainly in the mitochondria, but there also exists an alternative synthesis route for CDP-diacylglycerol that takes place in the endoplasmic reticulum. This second route may supplement this pathway. All membrane-localized enzymes are coloured dark green in the image. First, dihydroxyacetone phosphate (or glycerone phosphate) from glycolysis is used by the cytosolic enzyme glycerol-3-phosphate dehydrogenase [NAD(+)] to synthesize sn-glycerol 3-phosphate. Second, the mitochondrial outer membrane enzyme glycerol-3-phosphate acyltransferase esterifies an acyl-group to the sn-1 position of sn-glycerol 3-phosphate to form 1-acyl-sn-glycerol 3-phosphate (lysophosphatidic acid or LPA). Third, the enzyme 1-acyl-sn-glycerol-3-phosphate acyltransferase converts LPA into phosphatidic acid (PA or 1,2-diacyl-sn-glycerol 3-phosphate) by esterifying an acyl-group to the sn-2 position of the glycerol backbone. PA is then transferred to the inner mitochondrial membrane to continue cardiolipin synthesis. Fourth, magnesium-dependent phosphatidate cytidylyltransferase catalyzes the conversion of PA into CDP-diacylglycerol. Fifth, CDP-diacylglycerol--glycerol-3-phosphate 3-phosphatidyltransferase synthesizes phosphatidylglycerophosphate (PGP). Sixth, phosphatidylglycerophosphatase and protein-tyrosine phosphatase dephosphorylates PGP to form phosphatidylglycerol (PG). Last, cardiolipin synthase catalyzes the synthesis of cardiolipin by transferring a phosphatidyl group from a second CDP-diacylglycerol to PG. It requires a divalent metal cation cofactor.

## References
PMID 15057822, PMID 22673903, PMID 15489334, PMID 15632090